AGORA2 Campylobacter coli 90 3: Tryptophan metabolism
Organism: Campylobacter coli 90 3
13 reactions and 21 genes.

reaction | equation | compartment | EC | gene rule | PMID
2-Aminomuconate Reductase | 2-aminomuconate(2-) + H2O + H+ + NADPH -> 2-oxoadipate(2-) + NADP+ + Ammonium | cytosol | 1.5.1.- | WP_002784080.1 | -
anthranilate synthase | chorismate + L-glutamine -> anthranilate + L-glutamate + H+ + Pyruvate | cytosol | 4.1.3.27 | 887286.3.297_2_5.peg or 887286.3.298_1.peg | -
anthranilate phosphoribosyltransferase | anthranilate + 5-Phospho-alpha-D-ribose 1-diphosphate -> Diphosphate + N-(5-Phospho-D-ribosyl)anthranilate | cytosol | 2.4.2.18 | 887286.3.297_2_5.peg | -
phosphoribosylanthranilate isomerase | N-(5-Phospho-D-ribosyl)anthranilate <-> 1-(2-Carboxyphenylamino)-1-deoxy-D-ribulose 5-phosphate | cytosol | 5.3.1.24 | 887286.3.296_6.peg | -
indole-3-glycerol-phosphate synthase | 1-(2-Carboxyphenylamino)-1-deoxy-D-ribulose 5-phosphate + H+ -> C-(3-Indolyl)-glycerol 3-phosphate + CO2 + H2O | cytosol | 4.1.1.48 | 887286.3.77_9.peg | -
tryptophan synthase (indoleglycerol phosphate) | C-(3-Indolyl)-glycerol 3-phosphate + L-serine -> Glyceraldehyde 3-phosphate + H2O + L-tryptophan | cytosol | 4.2.1.20 | 887286.3.294_10.peg or 887286.3.295_11.peg | -
(1S,2R)-1-C-(indol-3-yl)glycerol 3-phosphate | C-(3-Indolyl)-glycerol 3-phosphate <-> Glyceraldehyde 3-phosphate + Indole | cytosol | 4.2.1.20 | (CCO10_RS07790 and CCO10_RS07795) or CCO10_RS01215 | -
tryptophan synthase (indole) | Indole + L-serine -> H2O + L-tryptophan | cytosol | 4.2.1.122, 4.2.1.20 | (CCO10_RS07790 and CCO10_RS07795) or CCO10_RS01215 | -
anthranilate synthase 2 | chorismate + Ammonium -> anthranilate + H2O + H+ + Pyruvate | cytosol | 4.1.3.27 | (CCO10_RS07775 and CCO10_RS07780) or (CCO10_RS07410 or prpB) | -
5-(2-Formylethyl)-4,6-dihydroxypicolinate: NADP+ Oxidoreductase | 5-(beta-Formylethyl)-4,6-dihydroxypicolinate + H2O + NADP+ <-> 5-(beta-Carboxyethyl)-4,6-dihydroxypicolinate + 2 H+ + NADPH | cytosol | - | CCO10_RS07270 or WP_002783302.1 | -
5-(2-Formylethyl)-4,6-dihydroxypicolinate: NAD+ Oxidoreductase | 5-(beta-Formylethyl)-4,6-dihydroxypicolinate + H2O + NAD+ <-> 5-(beta-Carboxyethyl)-4,6-dihydroxypicolinate + 2 H+ + NADH | cytosol | - | WP_002783302.1 or CCO10_RS07270 | -
Catalase | 2 3-hydroxyanthranilate + 4 O2 -> Cinnavalininate + 2 Hydrogen peroxide + 4 H+ + 2 superoxide | cytosol | 1.11.1.6 | WP_002783865.1 or CCO10_RS04530 or CCO10_RS03525 or FOC43_RS08420 | -
Picolinic Acid Decarboxylase | cis,cis-2-amino-3-(3-oxoprop-1-enyl)but-2-enedioate + H+ -> 2-aminomuconate 6-semialdehyde(1-) + CO2 | cytosol | 4.1.1.45 | pckA | -

Genes: WP_002784080.1, 887286.3.297_2_5.peg, 887286.3.298_1.peg, CCO10_RS07775, CCO10_RS07780, CCO10_RS07410, prpB, CCO10_RS07270, WP_002783302.1, WP_002783865.1, CCO10_RS04530, CCO10_RS03525, FOC43_RS08420, 887286.3.77_9.peg, pckA, 887286.3.296_6.peg, 887286.3.294_10.peg, 887286.3.295_11.peg, CCO10_RS07790, CCO10_RS07795, CCO10_RS01215